Transport, extracellular in Streptococcus agalactiae BSU248 (part 1 of 3)
Subsystem of AGORA2 Streptococcus agalactiae BSU248, a genome-scale metabolic model of Streptococcus agalactiae BSU248, version 2.01. It holds 461 reactions and 131 genes.

- 1-hydroxy S-ibuprofen-glucuronide [extracellular space] + H+ [extracellular space] => 1-hydroxy S-ibuprofen-glucuronide [cytosol] + H+ [cytosol]. Glucuronate transport in via proton symport (in),1-hydroxy S-ibuprofen-glucuronide, no gene assigned.
- 1-hydroxy S-ibuprofen [cytosol] => 1-hydroxy S-ibuprofen [extracellular space]. beta-glucuronidase reaction product export,1-hydroxy S-ibuprofen, no gene assigned.
- 1-OH-midazolam-glucuronide [extracellular space] + H+ [extracellular space] => 1-OH-midazolam-glucuronide [cytosol] + H+ [cytosol]. Glucuronate transport in via proton symport 1-OH-midazolam-glucuronide, no gene assigned.
- 1-OH-midazolam [cytosol] => 1-OH-midazolam [extracellular space]. beta-glucuronidase reaction product export 1-OH-midazolam, no gene assigned.
- 2-hydroxy-atorvastatin-acyl-glucuronide [extracellular space] + H+ [extracellular space] => 2-hydroxy-atorvastatin-acyl-glucuronide [cytosol] + H+ [cytosol]. Glucuronate transport in via proton symport 2-hydroxy-atorvastatin-acyl-glucuronide, no gene assigned.
- 2-hydroxy-atorvastatin-acid / ortho-hydroxy-atorvastatin acid [cytosol] => 2-hydroxy-atorvastatin-acid / ortho-hydroxy-atorvastatin acid [extracellular space]. beta-glucuronidase reaction product export 2-hydroxy-atorvastatin-acid / ortho-hydroxy-atorvastatin acid, no gene assigned.
- 2-hydroxy-atorvastatin-lactone-glucuronide [extracellular space] + H+ [extracellular space] => 2-hydroxy-atorvastatin-lactone-glucuronide [cytosol] + H+ [cytosol]. Glucuronate transport in via proton symport 2-hydroxy-atorvastatin-lactone-glucuronide, no gene assigned.
- 2-hydroxy-atorvastatin-lactone / ortho-hydroxy-atorvastatin lactone [cytosol] => 2-hydroxy-atorvastatin-lactone / ortho-hydroxy-atorvastatin lactone [extracellular space]. beta-glucuronidase reaction product export 2-hydroxy-atorvastatin-lactone / ortho-hydroxy-atorvastatin lactone, no gene assigned.
- 2-hydroxy S-ibuprofen-glucuronide [extracellular space] + H+ [extracellular space] => 2-hydroxy S-ibuprofen-glucuronide [cytosol] + H+ [cytosol]. Glucuronate transport in via proton symport (in),2-hydroxy S-ibuprofen-glucuronide, no gene assigned.
- 2-hydroxy-S-ibuprofen [cytosol] => 2-hydroxy-S-ibuprofen [extracellular space]. beta-glucuronidase reaction product export,2-hydroxy-S-ibuprofen, no gene assigned.
- 2-Hydroxy Carbamazepine Glucuronide [extracellular space] + H+ [extracellular space] => 2-Hydroxy Carbamazepine Glucuronide [cytosol] + H+ [cytosol]. Glucuronate transport in via proton symport 2-Hydroxy Carbamazepine Glucuronide, no gene assigned.
- 2-Hydroxycarbamazepine [cytosol] => 2-Hydroxycarbamazepine [extracellular space]. beta-glucuronidase reaction product export 2-Hydroxycarbamazepine, no gene assigned.
- 2-Hydroxymetronidazole Glucuronide [extracellular space] + H+ [extracellular space] => 2-Hydroxymetronidazole Glucuronide [cytosol] + H+ [cytosol]. Glucuronate transport in via proton symport 2-Hydroxymetronidazole Glucuronide, no gene assigned.
- 2-Hydroxymetronidazole [cytosol] => 2-Hydroxymetronidazole [extracellular space]. beta-glucuronidase reaction product export 2-Hydroxymetronidazole, no gene assigned.
- 3-hydroxy S-ibuprofen-glucuronide [extracellular space] + H+ [extracellular space] => 3-hydroxy S-ibuprofen-glucuronide [cytosol] + H+ [cytosol]. Glucuronate transport in via proton symport (in),3-hydroxy S-ibuprofen-glucuronide, no gene assigned.
- 3-hydroxy S-ibuprofen [cytosol] => 3-hydroxy S-ibuprofen [extracellular space]. beta-glucuronidase reaction product export,3-hydroxy S-ibuprofen, no gene assigned.
- 3-methoxy-acetaminophen [cytosol] => 3-methoxy-acetaminophen [extracellular space]. beta-glucuronidase reaction product export 3-methoxy-acetaminophen, no gene assigned.
- 3-Hydroxy Carbamazepine Glucuronide [extracellular space] + H+ [extracellular space] => 3-Hydroxy Carbamazepine Glucuronide [cytosol] + H+ [cytosol]. Glucuronate transport in via proton symport 3-Hydroxy Carbamazepine Glucuronide, no gene assigned.
- 3-Hydroxycarbamazepine [cytosol] => 3-Hydroxycarbamazepine [extracellular space]. beta-glucuronidase reaction product export 3-Hydroxycarbamazepine, no gene assigned.
- 3-Hydroxydesloratadine Glucuronide [extracellular space] + H+ [extracellular space] => 3-Hydroxydesloratadine Glucuronide [cytosol] + H+ [cytosol]. Glucuronate transport in via proton symport 3-Hydroxydesloratadine Glucuronide, no gene assigned.
- 3-Hydroxydesloratadine [cytosol] => 3-Hydroxydesloratadine [extracellular space]. beta-glucuronidase reaction product export 3-Hydroxydesloratadine, no gene assigned.
- 3-Hydroxy N-Desethylamiodarone Glucuronide (3-Hydroxy_MDEA_Glc) (M15) [extracellular space] + H+ [extracellular space] => 3-Hydroxy N-Desethylamiodarone Glucuronide (3-Hydroxy_MDEA_Glc) (M15) [cytosol] + H+ [cytosol]. Glucuronate transport in via proton symport 3-Hydroxy N-Desethylamiodarone Glucuronide (3-Hydroxy_MDEA_Glc) (M15), no gene assigned.
- 3-Hydroxy N-Desethylamiodarone (3-Hydroxy_MDEA) (M8) [cytosol] => 3-Hydroxy N-Desethylamiodarone (3-Hydroxy_MDEA) (M8) [extracellular space]. beta-glucuronidase reaction product export 3-Hydroxy N-Desethylamiodarone (3-Hydroxy_MDEA) (M8), no gene assigned.
- 3-Hydroxymorphinan O-Glucuronide [extracellular space] + H+ [extracellular space] => 3-Hydroxymorphinan O-Glucuronide [cytosol] + H+ [cytosol]. Glucuronate transport in via proton symport 3-Hydroxymorphinan O-Glucuronide, no gene assigned.
- 3-Hydroxymorphinan [cytosol] => 3-Hydroxymorphinan [extracellular space]. beta-glucuronidase reaction product export 3-Hydroxymorphinan, no gene assigned.
- 4-Dehydroxytempol 1-O-Glucuronide [extracellular space] + H+ [extracellular space] => 4-Dehydroxytempol 1-O-Glucuronide [cytosol] + H+ [cytosol]. Glucuronate transport in via proton symport 4-Dehydroxytempol 1-O-Glucuronide, no gene assigned.
- 4-Dehydroxytempol [cytosol] => 4-Dehydroxytempol [extracellular space]. beta-glucuronidase reaction product export 4-Dehydroxytempol, no gene assigned.
- 4-OH-midazolam-glucuronide [extracellular space] + H+ [extracellular space] => 4-OH-midazolam-glucuronide [cytosol] + H+ [cytosol]. Glucuronate transport in via proton symport 4-OH-midazolam-glucuronide, no gene assigned.
- 4-OH-midazolam [cytosol] => 4-OH-midazolam [extracellular space]. beta-glucuronidase reaction product export 4-OH-midazolam, no gene assigned.
- 4-Hydroxydiclofenac Glucuronide [extracellular space] + H+ [extracellular space] => 4-Hydroxydiclofenac Glucuronide [cytosol] + H+ [cytosol]. Glucuronate transport in via proton symport 4-Hydroxydiclofenac Glucuronide, no gene assigned.
- 4-Hydroxydiclofenac [cytosol] => 4-Hydroxydiclofenac [extracellular space]. beta-glucuronidase reaction product export 4-Hydroxydiclofenac, no gene assigned.
- 4-Hydroxybenzyl Ketoprofen Glucuronide [extracellular space] + H+ [extracellular space] => 4-Hydroxybenzyl Ketoprofen Glucuronide [cytosol] + H+ [cytosol]. Glucuronate transport in via proton symport 4-Hydroxybenzyl Ketoprofen Glucuronide, no gene assigned.
- 4-Hydroxybenzyl Ketoprofen [cytosol] => 4-Hydroxybenzyl Ketoprofen [extracellular space]. beta-glucuronidase reaction product export 4-Hydroxybenzyl Ketoprofen, no gene assigned.
- 4-Hydroxy Levamisole Glucuronide [extracellular space] + H+ [extracellular space] => 4-Hydroxy Levamisole Glucuronide [cytosol] + H+ [cytosol]. Glucuronate transport in via proton symport 4-Hydroxy Levamisole Glucuronide, no gene assigned.
- 4-Hydroxy Levamisole (M1) [cytosol] => 4-Hydroxy Levamisole (M1) [extracellular space]. beta-glucuronidase reaction product export 4-Hydroxy Levamisole (M1), no gene assigned.
- 4-Hydroxymethamphetamine Glucuronide [extracellular space] + H+ [extracellular space] => 4-Hydroxymethamphetamine Glucuronide [cytosol] + H+ [cytosol]. Glucuronate transport in via proton symport 4-Hydroxymethamphetamine Glucuronide, no gene assigned.
- 4-Hydroxymethamphetamine [cytosol] => 4-Hydroxymethamphetamine [extracellular space]. beta-glucuronidase reaction product export 4-Hydroxymethamphetamine, no gene assigned.
- 4-Hydroxypropranolol Glucuronide [extracellular space] + H+ [extracellular space] => 4-Hydroxypropranolol Glucuronide [cytosol] + H+ [cytosol]. Glucuronate transport in via proton symport 4-Hydroxypropranolol Glucuronide, no gene assigned.
- 4-Hydroxypropanolol [cytosol] => 4-Hydroxypropanolol [extracellular space]. beta-glucuronidase reaction product export 4-Hydroxypropanolol, no gene assigned.
- 4-Hydroxy Triazolam Glucuronide [extracellular space] + H+ [extracellular space] => 4-Hydroxy Triazolam Glucuronide [cytosol] + H+ [cytosol]. Glucuronate transport in via proton symport 4-Hydroxy Triazolam Glucuronide, no gene assigned.
- 4-Hydroxytriazolam [cytosol] => 4-Hydroxytriazolam [extracellular space]. beta-glucuronidase reaction product export 4-Hydroxytriazolam, no gene assigned.
- 4-Hydroxyvoriconazole Glucuronide [extracellular space] + H+ [extracellular space] => 4-Hydroxyvoriconazole Glucuronide [cytosol] + H+ [cytosol]. Glucuronate transport in via proton symport 4-Hydroxyvoriconazole Glucuronide, no gene assigned.
- 4-Hydroxyvoriconazole [cytosol] => 4-Hydroxyvoriconazole [extracellular space]. beta-glucuronidase reaction product export 4-Hydroxyvoriconazole, no gene assigned.
- 5-hydroxy-fluvastatin-glucuronide [extracellular space] + H+ [extracellular space] => 5-hydroxy-fluvastatin-glucuronide [cytosol] + H+ [cytosol]. Glucuronate transport in via proton symport 5-hydroxy-fluvastatin-glucuronide, no gene assigned.
- 5-hydroxy-fluvastatin [cytosol] => 5-hydroxy-fluvastatin [extracellular space]. beta-glucuronidase reaction product export 5-hydroxy-fluvastatin, no gene assigned.
- 5-Hydroxy-Sulfapyridine-O-Glucuronide [extracellular space] + H+ [extracellular space] => 5-Hydroxy-Sulfapyridine-O-Glucuronide [cytosol] + H+ [cytosol]. Glucuronate transport in via proton symport 5-Hydroxy-Sulfapyridine-O-Glucuronide, no gene assigned.
- 5-Hydroxy-Sulfapyridine [cytosol] => 5-Hydroxy-Sulfapyridine [extracellular space]. beta-glucuronidase reaction product export 5-Hydroxy-Sulfapyridine, no gene assigned.
- 6-beta-OH-gliclazide-glucuronide [extracellular space] + H+ [extracellular space] => 6-beta-OH-gliclazide-glucuronide [cytosol] + H+ [cytosol]. Glucuronate transport in via proton symport 6-beta-OH-gliclazide-glucuronide, no gene assigned.
- 6-beta-OH-gliclazide [cytosol] => 6-beta-OH-gliclazide [extracellular space]. beta-glucuronidase reaction product export 6-beta-OH-gliclazide, no gene assigned.
- 6-hydroxy-fluvastatin-glucuronide [extracellular space] + H+ [extracellular space] => 6-hydroxy-fluvastatin-glucuronide [cytosol] + H+ [cytosol]. Glucuronate transport in via proton symport 6-hydroxy-fluvastatin-glucuronide, no gene assigned.
- 6-hydroxy-fluvastatin [cytosol] => 6-hydroxy-fluvastatin [extracellular space]. beta-glucuronidase reaction product export 6-hydroxy-fluvastatin, no gene assigned.
- 7-beta-OH-gliclazide-glucuronide [extracellular space] + H+ [extracellular space] => 7-beta-OH-gliclazide-glucuronide [cytosol] + H+ [cytosol]. Glucuronate transport in via proton symport (in),7-beta-OH-gliclazide-glucuronide, no gene assigned.
- 7-beta-OH-gliclazide [cytosol] => 7-beta-OH-gliclazide [extracellular space]. beta-glucuronidase reaction product export,7-beta-OH-gliclazide, no gene assigned.
- 7-hydroxy-Efavirenz Glucuronide [extracellular space] + H+ [extracellular space] => 7-hydroxy-Efavirenz Glucuronide [cytosol] + H+ [cytosol]. Glucuronate transport in via proton symport 7-hydroxy-Efavirenz Glucuronide, no gene assigned.
- 7-hydroxy-Efavirenz [cytosol] => 7-hydroxy-Efavirenz [extracellular space]. beta-glucuronidase reaction product export 7-hydroxy-Efavirenz, no gene assigned.
- 8,14-Dihydroxyefavirenz Glucuronide [extracellular space] + H+ [extracellular space] => 8,14-Dihydroxyefavirenz Glucuronide [cytosol] + H+ [cytosol]. Glucuronate transport in via proton symport 8 14-Dihydroxyefavirenz Glucuronide, no gene assigned.
- 8,14-Dihydroxyefavirenz [cytosol] => 8,14-Dihydroxyefavirenz [extracellular space]. beta-glucuronidase reaction product export 8 14-Dihydroxyefavirenz, no gene assigned.
- 8-hydroxy-Efavirenz Glucuronide [extracellular space] + H+ [extracellular space] => 8-hydroxy-Efavirenz Glucuronide [cytosol] + H+ [cytosol]. Glucuronate transport in via proton symport 8-hydroxy-Efavirenz Glucuronide, no gene assigned.
- 8-hydroxy-Efavirenz [cytosol] => 8-hydroxy-Efavirenz [extracellular space]. beta-glucuronidase reaction product export 8-hydroxy-Efavirenz, no gene assigned.
- Acetaldehyde [extracellular space] <=> Acetaldehyde [cytosol]. Acetaldehyde Reversible Transport, no gene assigned.
- N-acetyl-D-glucosamine [extracellular space] + H+ [extracellular space] => N-acetyl-D-glucosamine [cytosol] + H+ [cytosol]. N-acetylglucosamine transport via proton symport irreversible, no gene assigned.
- N-acetyl-D-glucosamine [extracellular space] + Phosphoenolpyruvate [cytosol] => N-acetyl-D-glucosamine 6-phosphate(2-) [cytosol] + Pyruvate [cytosol]. N-Acetyl-D-glucosamine transport via PEP:Pyr PTS (EC 2.7.1.69), encoded by unknown genes and SAG0095_RS115260.
- Acetaminophen glucuronide [extracellular space] + H+ [extracellular space] => Acetaminophen glucuronide [cytosol] + H+ [cytosol]. Glucuronate transport in via proton symport Acetaminophen glucuronide, no gene assigned.
- Acetaminophen Glucuronide [extracellular space] + H+ [extracellular space] => Acetaminophen Glucuronide [cytosol] + H+ [cytosol]. Glucuronate transport in via proton symport Acetaminophen Glucuronide, no gene assigned.
- acetaminophen/ paracetamol [cytosol] => acetaminophen/ paracetamol [extracellular space]. beta-glucuronidase reaction product export Acetaminophen, no gene assigned.
- N-acetylneuraminate [extracellular space] + ATP [cytosol] + H2O [cytosol] => N-acetylneuraminate [cytosol] + ADP [cytosol] + H+ [cytosol] + phosphate [cytosol]. N-acetylneuraminic acid uptake via ABC transporter, no gene assigned.
- (R)-Acetoin [extracellular space] <=> (R)-Acetoin [cytosol]. R acetoin diffusion, no gene assigned.
- Acetyl 4-Aminobenzoylglycine Glucuronide [extracellular space] + H+ [extracellular space] => Acetyl 4-Aminobenzoylglycine Glucuronide [cytosol] + H+ [cytosol]. Glucuronate transport in via proton symport Acetyl 4-Aminobenzoylglycine Glucuronide, no gene assigned.
- Acetyl 4-Aminobenzoylglycine [cytosol] => Acetyl 4-Aminobenzoylglycine [extracellular space]. beta-glucuronidase reaction product export Acetyl 4-Aminobenzoylglycine, no gene assigned.
- Acetate [extracellular space] <=> Acetate [cytosol]. acetate transporter, no gene assigned.
- Adenosylcobalamin [extracellular space] + ATP [cytosol] + H2O [cytosol] => Adenosylcobalamin [cytosol] + ADP [cytosol] + H+ [cytosol] + phosphate [cytosol]. Adenosylcobalamin transport via ABC system, encoded by 1105279.3.1171_58.peg.
- L-alanyl-L-aspartate [extracellular space] + ATP [cytosol] + H2O [cytosol] => ADP [cytosol] + L-alanyl-L-aspartate [cytosol] + H+ [cytosol] + phosphate [cytosol]. L-alanyl-L-aspartate transport via ABC system, encoded by SAG0095_RS120565 or (SAG0095_RS120555 or SAG0095_RS118850) or (SAG0095_RS118855 or SAG0095_RS120560) or (SAG0095_RS120545 or SAG0095_RS111075).
- L-alanyl-L-glutamine [extracellular space] + ATP [cytosol] + H2O [cytosol] => ADP [cytosol] + L-alanyl-L-glutamine [cytosol] + H+ [cytosol] + phosphate [cytosol]. L-alanyl-L-glutamine transport via ABC system, encoded by SAG0095_RS120565 or (SAG0095_RS120555 or SAG0095_RS118850) or (SAG0095_RS118855 or SAG0095_RS120560) or (SAG0095_RS111075 or SAG0095_RS120545).
- L-alanyl-L-glutamate [extracellular space] + ATP [cytosol] + H2O [cytosol] => ADP [cytosol] + L-alanyl-L-glutamate [cytosol] + H+ [cytosol] + phosphate [cytosol]. L-alanyl-L-glutamate transport via ABC system, encoded by SAG0095_RS120565 or (SAG0095_RS118850 or SAG0095_RS120555) or (SAG0095_RS120560 or SAG0095_RS118855) or (SAG0095_RS111075 or SAG0095_RS120545).
- L-alanylglycine [extracellular space] + ATP [cytosol] + H2O [cytosol] => ADP [cytosol] + L-alanylglycine [cytosol] + H+ [cytosol] + phosphate [cytosol]. L-alanylglycine transport via ABC system, encoded by SAG0095_RS120565 or (SAG0095_RS118850 or SAG0095_RS120555) or (SAG0095_RS120560 or SAG0095_RS118855) or (SAG0095_RS120545 or SAG0095_RS111075).
- L-alanyl-L-histidine [extracellular space] + ATP [cytosol] + H2O [cytosol] => ADP [cytosol] + L-alanyl-L-histidine [cytosol] + H+ [cytosol] + phosphate [cytosol]. L-alanyl-L-histidine transport via ABC system, encoded by SAG0095_RS120565 or (SAG0095_RS118850 or SAG0095_RS120555) or (SAG0095_RS120560 or SAG0095_RS118855) or (SAG0095_RS120545 or SAG0095_RS111075).
- L-alanyl-L-leucine [extracellular space] + ATP [cytosol] + H2O [cytosol] => ADP [cytosol] + L-alanyl-L-leucine [cytosol] + H+ [cytosol] + phosphate [cytosol]. L-alanyl-L-leucine transport via ABC system, encoded by SAG0095_RS120565 or (SAG0095_RS118850 or SAG0095_RS120555) or (SAG0095_RS120560 or SAG0095_RS118855) or (SAG0095_RS120545 or SAG0095_RS111075).
- L-alanyl-L-threonine [extracellular space] + ATP [cytosol] + H2O [cytosol] => ADP [cytosol] + L-alanyl-L-threonine [cytosol] + H+ [cytosol] + phosphate [cytosol]. L-alanyl-L-threonine transport via ABC system, encoded by SAG0095_RS120565 or (SAG0095_RS118850 or SAG0095_RS120555) or (SAG0095_RS118855 or SAG0095_RS120560) or (SAG0095_RS111075 or SAG0095_RS120545).
- L-alanine [extracellular space] + H+ [extracellular space] <=> L-alanine [cytosol] + H+ [cytosol]. L-Alanine Reversible Transport via Proton Symport, no gene assigned.
- 4-Hydroxyalprazolam Glucuronide [extracellular space] + H+ [extracellular space] => 4-Hydroxyalprazolam Glucuronide [cytosol] + H+ [cytosol]. Glucuronate transport in via proton symport 4-Hydroxyalprazolam Glucuronide, no gene assigned.
- 4-Hydroxyalprazolam [cytosol] => 4-Hydroxyalprazolam [extracellular space]. beta-glucuronidase reaction product export 4-Hydroxyalprazolam, no gene assigned.
- Alpha-Hydroxyalprazolam Glucuronide [extracellular space] + H+ [extracellular space] => Alpha-Hydroxyalprazolam Glucuronide [cytosol] + H+ [cytosol]. Glucuronate transport in via proton symport Alpha-Hydroxyalprazolam Glucuronide, no gene assigned.
- Alpha-Hydroxyalprazolam [cytosol] => Alpha-Hydroxyalprazolam [extracellular space]. beta-glucuronidase reaction product export Alpha-Hydroxyalprazolam, no gene assigned.
- Desmethylalfentanil Glucuronide (AM14 Glucuronide) [extracellular space] + H+ [extracellular space] => Desmethylalfentanil Glucuronide (AM14 Glucuronide) [cytosol] + H+ [cytosol]. Glucuronate transport in via proton symport Desmethylalfentanil Glucuronide (AM14 Glucuronide), no gene assigned.
- Desmethylalfentanil (AM14) [cytosol] => Desmethylalfentanil (AM14) [extracellular space]. beta-glucuronidase reaction product export Desmethylalfentanil (AM14), no gene assigned.
- AM1c (cyclosporine) [cytosol] => AM1c (cyclosporine) [extracellular space]. beta-glucuronidase reaction product export AM1c (cyclosporine), no gene assigned.
- AM1c-glucuronide (cyclosporine) [extracellular space] + H+ [extracellular space] => AM1c-glucuronide (cyclosporine) [cytosol] + H+ [cytosol]. Glucuronate transport in via proton symport AM1c-glucuronide (cyclosporine), no gene assigned.
- N-(4-Hydroxyphenyl)Propanamide Glucuronide (AM5 Glucuronide) [extracellular space] + H+ [extracellular space] => N-(4-Hydroxyphenyl)Propanamide Glucuronide (AM5 Glucuronide) [cytosol] + H+ [cytosol]. Glucuronate transport in via proton symport N-(4-Hydroxyphenyl)Propanamide Glucuronide (AM5 Glucuronide), no gene assigned.
- N-(4-Hydroxyphenyl)Propanamide (AM5) [cytosol] => N-(4-Hydroxyphenyl)Propanamide (AM5) [extracellular space]. beta-glucuronidase reaction product export N-(4-Hydroxyphenyl)Propanamide (AM5), no gene assigned.
- Desmethylnoralfentanil Glucuronide (AM6 Glucuronide) [extracellular space] + H+ [extracellular space] => Desmethylnoralfentanil Glucuronide (AM6 Glucuronide) [cytosol] + H+ [cytosol]. Glucuronate transport in via proton symport Desmethylnoralfentanil Glucuronide (AM6 Glucuronide), no gene assigned.
- Desmethylnoralfentanil (AM6) [cytosol] => Desmethylnoralfentanil (AM6) [extracellular space]. beta-glucuronidase reaction product export Desmethylnoralfentanil (AM6), no gene assigned.
- Carboxylamiodarone Glucuronide (M19) [extracellular space] + H+ [extracellular space] => Carboxylamiodarone Glucuronide (M19) [cytosol] + H+ [cytosol]. Glucuronate transport in via proton symport Carboxylamiodarone Glucuronide (M19), no gene assigned.
- Carboxylamiodarone (M12) [cytosol] => Carboxylamiodarone (M12) [extracellular space]. beta-glucuronidase reaction product export Carboxylamiodarone (M12), no gene assigned.
- Amiodarone Glucuronide (M16) [extracellular space] + H+ [extracellular space] => Amiodarone Glucuronide (M16) [cytosol] + H+ [cytosol]. Glucuronate transport in via proton symport Amiodarone Glucuronide (M16), no gene assigned.
- Amiodarone [cytosol] => Amiodarone [extracellular space]. beta-glucuronidase reaction product export Amiodarone, no gene assigned.
- Amantadine M6 Glucuronide [extracellular space] + H+ [extracellular space] => Amantadine M6 Glucuronide [cytosol] + H+ [cytosol]. Glucuronate transport in via proton symport Amantadine M6 Glucuronide, no gene assigned.
- Oxidation Product Of M3 M6 [cytosol] => Oxidation Product Of M3 M6 [extracellular space]. beta-glucuronidase reaction product export Oxidation Product Of M3 M6, no gene assigned.
- 4-Aminobenzoylglycine Glucuronide [extracellular space] + H+ [extracellular space] => 4-Aminobenzoylglycine Glucuronide [cytosol] + H+ [cytosol]. Glucuronate transport in via proton symport 4-Aminobenzoylglycine Glucuronide, no gene assigned.
- 4-Aminobenzoylglycine [cytosol] => 4-Aminobenzoylglycine [extracellular space]. beta-glucuronidase reaction product export 4-Aminobenzoylglycine, no gene assigned.
- Arbutin [extracellular space] + Phosphoenolpyruvate [cytosol] => Arbutin 6-phosphate [cytosol] + Pyruvate [cytosol]. arbutin transport via PEP:Pyr PTS, encoded by (SAG0095_RS113275 or SAG0095_RS115410) and (SAG0095_RS113275 or SAG0095_RS115410) and SAG0095_RS115260 and (SAG0095_RS113275 or SAG0095_RS115410) and unknown gene.
- L-arabinose [extracellular space] + ATP [cytosol] + H2O [cytosol] => ADP [cytosol] + L-arabinose [cytosol] + H+ [cytosol] + phosphate [cytosol]. L-arabinose transport via ABC system (EC 3.6.3.17), encoded by unknown genes and SAG0095_RS118635) or SAG0095_RS112685.
- L-arginine [extracellular space] + ATP [cytosol] + H2O [cytosol] => ADP [cytosol] + L-arginine [cytosol] + H+ [cytosol] + phosphate [cytosol]. L-arginine transport via ABC system (EC 3.6.3.21), encoded by 1105279.3.144_30.peg.
- L-arginine [extracellular space] + Ornithine [cytosol] <=> L-arginine [cytosol] + Ornithine [extracellular space]. Y+Lat2 Utilized Transport, encoded by 1105279.3.1029.peg or 1105279.3.963.peg.
- L-arginine [extracellular space] + H+ [extracellular space] => L-arginine [cytosol] + H+ [cytosol]. L arginine transport in via proton symport, no gene assigned.
- Arsenobetaine [extracellular space] + ATP [cytosol] + H2O [cytosol] => ADP [cytosol] + Arsenobetaine [cytosol] + H+ [cytosol] + phosphate [cytosol]. arsenobetaine transport in via ABC system, encoded by SAG0095_RS112365 and SAG0095_RS112360 and SAG0095_RS112360.
- Arsenobetaine [extracellular space] + H+ [extracellular space] <=> Arsenobetaine [cytosol] + H+ [cytosol]. arsenobetaine transport in via proton symport, encoded by SAG0095_RS111720.
- L-asparagine [extracellular space] + H+ [extracellular space] <=> L-asparagine [cytosol] + H+ [cytosol]. L-asparagine reversible transport via proton symport, no gene assigned.
- L-aspartate [extracellular space] + H+ [extracellular space] <=> L-aspartate [cytosol] + H+ [cytosol]. L-aspartate reversible transport via proton symport, no gene assigned.
- atorvastatin-acid [cytosol] => atorvastatin-acid [extracellular space]. beta-glucuronidase reaction product export atorvastatin-acid, no gene assigned.
- atorvastatin-acyl-glucuronide / G2 [extracellular space] + H+ [extracellular space] => atorvastatin-acyl-glucuronide / G2 [cytosol] + H+ [cytosol]. Glucuronate transport in via proton symport atorvastatin-acyl-glucuronide / G2, no gene assigned.
- atorvastatin-ether-glucuronide -G1 [extracellular space] + H+ [extracellular space] => atorvastatin-ether-glucuronide -G1 [cytosol] + H+ [cytosol]. Glucuronate transport in via proton symport atorvastatin-ether-glucuronide -G1, no gene assigned.
- atorvastatin-lactone-ether-glucuronide / G3 [extracellular space] + H+ [extracellular space] => atorvastatin-lactone-ether-glucuronide / G3 [cytosol] + H+ [cytosol]. Glucuronate transport in via proton symport atorvastatin-lactone-ether-glucuronide / G3, no gene assigned.
- atorvastatin-lactone [cytosol] => atorvastatin-lactone [extracellular space]. beta-glucuronidase reaction product export atorvastatin-lactone, no gene assigned.
- Bis-(P-Hydroxy-Phenyl)-Pyridyl-2-Methane Glucuronide [extracellular space] + H+ [extracellular space] => Bis-(P-Hydroxy-Phenyl)-Pyridyl-2-Methane Glucuronide [cytosol] + H+ [cytosol]. Glucuronate transport in via proton symport Bis-(P-Hydroxy-Phenyl)-Pyridyl-2-Methane Glucuronide, no gene assigned.
- (Bis-(P-Hydroxyphenyl)-Pyridyl-2-Methane [cytosol] => (Bis-(P-Hydroxyphenyl)-Pyridyl-2-Methane [extracellular space]. beta-glucuronidase reaction product export (Bis-(P-Hydroxyphenyl)-Pyridyl-2-Methane, no gene assigned.
- BILR 355 [cytosol] => BILR 355 [extracellular space]. beta-glucuronidase reaction product export BILR 355, no gene assigned.
- BILR M10 [extracellular space] + H+ [extracellular space] => BILR M10 [cytosol] + H+ [cytosol]. Glucuronate transport in via proton symport BILR M10, no gene assigned.
- BILR M12 [extracellular space] + H+ [extracellular space] => BILR M12 [cytosol] + H+ [cytosol]. Glucuronate transport in via proton symport BILR M12, no gene assigned.
- BILR M14 [cytosol] => BILR M14 [extracellular space]. beta-glucuronidase reaction product export BILR M14, no gene assigned.
- BILR M15 [extracellular space] + H+ [extracellular space] => BILR M15 [cytosol] + H+ [cytosol]. Glucuronate transport in via proton symport BILR M15, no gene assigned.
- BILR M16 [extracellular space] + H+ [extracellular space] => BILR M16 [cytosol] + H+ [cytosol]. Glucuronate transport in via proton symport BILR M16, no gene assigned.
- BILR M7 [cytosol] => BILR M7 [extracellular space]. beta-glucuronidase reaction product export BILR M7, no gene assigned.
- Bosentan Glucuronide [extracellular space] + H+ [extracellular space] => Bosentan Glucuronide [cytosol] + H+ [cytosol]. Glucuronate transport in via proton symport Bosentan Glucuronide, no gene assigned.
- Bosentan [cytosol] => Bosentan [extracellular space]. beta-glucuronidase reaction product export Bosentan, no gene assigned.
- ATP [cytosol] + Biotin [extracellular space] + H2O [cytosol] => ADP [cytosol] + Biotin [cytosol] + H+ [cytosol] + phosphate [cytosol]. Biotin transport via ABC system, encoded by 1105279.3.570_16.peg.
- Benzoic Acid Glucuronide [extracellular space] + H+ [extracellular space] => Benzoic Acid Glucuronide [cytosol] + H+ [cytosol]. Glucuronate transport in via proton symport Benzoic Acid Glucuronide, no gene assigned.
- benzoate [cytosol] => benzoate [extracellular space]. beta-glucuronidase reaction product export Benzoate, no gene assigned.
- S-carboxy ibuprofen glucuronide [extracellular space] + H+ [extracellular space] => S-carboxy ibuprofen glucuronide [cytosol] + H+ [cytosol]. Glucuronate transport in via proton symport (in),S-carboxy ibuprofen glucuronide, no gene assigned.
- S-carboxy ibuprofen [cytosol] => S-carboxy ibuprofen [extracellular space]. beta-glucuronidase reaction product export,S-carboxy ibuprofen, no gene assigned.
- calcium(2+) [extracellular space] + H+ [cytosol] => calcium(2+) [cytosol] + H+ [extracellular space]. Calcium transport via proton antiport, irreversible, no gene assigned.
- Carbamazepine Glucuronide [extracellular space] + H+ [extracellular space] => Carbamazepine Glucuronide [cytosol] + H+ [cytosol]. Glucuronate transport in via proton symport Carbamazepine Glucuronide, no gene assigned.
- Carbamazepine [cytosol] => Carbamazepine [extracellular space]. beta-glucuronidase reaction product export Carbamazepine, no gene assigned.
- CD6168 Glucuronide [extracellular space] + H+ [extracellular space] => CD6168 Glucuronide [cytosol] + H+ [cytosol]. Glucuronate transport in via proton symport CD6168 Glucuronide, no gene assigned.
- CD6168 [cytosol] => CD6168 [extracellular space]. beta-glucuronidase reaction product export CD6168, no gene assigned.
- cellobiose [extracellular space] + Phosphoenolpyruvate [cytosol] => 6-Phospho-beta-D-glucosyl-(1,4)-D-glucose [cytosol] + Pyruvate [cytosol]. cellobiose transport via PEPPyr PTS, encoded by (SAG0095_RS113495 and SAG0095_RS113505) or SAG0095_RS113500.
- ATP [cytosol] + L-cysteinylglycine [extracellular space] + H2O [cytosol] => ADP [cytosol] + L-cysteinylglycine [cytosol] + H+ [cytosol] + phosphate [cytosol]. L-cysteinylglycine transport via ABC system, encoded by SAG0095_RS120565 or (SAG0095_RS118850 or SAG0095_RS120555) or (SAG0095_RS120560 or SAG0095_RS118855) or (SAG0095_RS111075 or SAG0095_RS120545).
- Chloramphenicol 3-Glucuronide [extracellular space] + H+ [extracellular space] => Chloramphenicol 3-Glucuronide [cytosol] + H+ [cytosol]. Glucuronate transport in via proton symport Chloramphenicol 3-Glucuronide, no gene assigned.
- Chloramphenicol [cytosol] => Chloramphenicol [extracellular space]. beta-glucuronidase reaction product export Chloramphenicol, no gene assigned.
- ATP [cytosol] + Choline [extracellular space] + H2O [cytosol] => ADP [cytosol] + Choline [cytosol] + H+ [cytosol] + phosphate [cytosol]. choline transport via ABC system, encoded by SAG0095_RS114025 and SAG0095_RS114040 and SAG0095_RS114030 and SAG0095_RS114035.
- ATP [cytosol] + Choline sulfate [extracellular space] + H2O [cytosol] => ADP [cytosol] + Choline sulfate [cytosol] + H+ [cytosol] + phosphate [cytosol]. Choline ABC transport, encoded by SAG0095_RS114030 and SAG0095_RS114035 and SAG0095_RS114040 and SAG0095_RS114025.
- Carboxycelecoxib Glucuronide [extracellular space] + H+ [extracellular space] => Carboxycelecoxib Glucuronide [cytosol] + H+ [cytosol]. Glucuronate transport in via proton symport Carboxycelecoxib Glucuronide, no gene assigned.
- Carboxycelecoxib [cytosol] => Carboxycelecoxib [extracellular space]. beta-glucuronidase reaction product export Carboxycelecoxib, no gene assigned.
- Celecoxib Glucuronide [extracellular space] + H+ [extracellular space] => Celecoxib Glucuronide [cytosol] + H+ [cytosol]. Glucuronate transport in via proton symport Celecoxib Glucuronide, no gene assigned.
- Celecoxib [cytosol] => Celecoxib [extracellular space]. beta-glucuronidase reaction product export Celecoxib, no gene assigned.
- Clopidogrel Carboxylic Acid [cytosol] => Clopidogrel Carboxylic Acid [extracellular space]. beta-glucuronidase reaction product export Clopidogrel Carboxylic Acid, no gene assigned.
- Clopidogrel Acyl-Beta-D-Glucuronide [extracellular space] + H+ [extracellular space] => Clopidogrel Acyl-Beta-D-Glucuronide [cytosol] + H+ [cytosol]. Glucuronate transport in via proton symport Clopidogrel Acyl-Beta-D-Glucuronide, no gene assigned.
- CO2 [extracellular space] <=> CO2 [cytosol]. CO2 Transporter via Diffusion, no gene assigned.
- Co2+ [cytosol] <=> Co2+ [extracellular space]. cobalt transport in/out via permease (no H+), encoded by SAG0095_RS117285 or SAG0095_RS115005 or SAG0095_RS118540.
- ATP [cytosol] + L-Carnitine [extracellular space] + H2O [cytosol] => ADP [cytosol] + L-Carnitine [cytosol] + H+ [cytosol] + phosphate [cytosol]. L-carnitine transport via ABC system, encoded by SAG0095_RS114025 and SAG0095_RS114040 and SAG0095_RS114035 and SAG0095_RS114030.
- cerivastatin-M1 [cytosol] => cerivastatin-M1 [extracellular space]. beta-glucuronidase reaction product export cerivastatin-M1, no gene assigned.
- cerivastatin-M23 [cytosol] => cerivastatin-M23 [extracellular space]. beta-glucuronidase reaction product export cerivastatin-M23, no gene assigned.
- ATP [cytosol] + crotonobetaine [extracellular space] + H2O [cytosol] => ADP [cytosol] + crotonobetaine [cytosol] + H+ [cytosol] + phosphate [cytosol]. Crotono-betaine ABC transport, encoded by SAG0095_RS112360 and SAG0095_RS112365 and SAG0095_RS112360.
- cerivastatin-M1-glucuronide [extracellular space] + H+ [extracellular space] => cerivastatin-M1-glucuronide [cytosol] + H+ [cytosol]. Glucuronate transport in via proton symport cerivastatin-M1-glucuronide, no gene assigned.
- cerivastatin-M23-glucuronide [extracellular space] + H+ [extracellular space] => cerivastatin-M23-glucuronide [cytosol] + H+ [cytosol]. Glucuronate transport in via proton symport cerivastatin-M23-glucuronide, no gene assigned.
- ATP [cytosol] + L-cysteine [extracellular space] + H2O [cytosol] => ADP [cytosol] + L-cysteine [cytosol] + H+ [cytosol] + phosphate [cytosol]. L-cysteine transport via ABC system (EC 3.6.3.21), encoded by 1105279.3.1632_20.peg or 1105279.3.1633_19.peg or 1105279.3.749_19.peg.